A KEGG organism pathway
Organism: Acidisarcina polymorpha (Prokaryotes > Bacteria > Acidobacteriota > Acidisarcina) (part 5 of 8)
The steps and any description are KEGG's general ones. This genome's genes are matched to them by orthology.

Reaction sequence 82 (genes listed for only part of it)
Step 1: 1,6-Anhydro-N-acetyl-beta-muramate <=> N-Acetylmuramic acid 6-phosphate. ATP + 1,6-Anhydro-N-acetyl-beta-muramate + H2O <=> ADP + N-Acetylmuramic acid 6-phosphate (R12755, EC 2.7.1.170). Catalysed by anhydro-N-acetylmuramic acid kinase: ACPOL_5807.
Step 2: N-Acetylmuramic acid 6-phosphate <=> N-Acetylmuramate. Reaction R11785. No gene is listed for this step.
Step 3: N-Acetylmuramate <=> N-Acetylmuramic acid alpha-1-phosphate. Reaction R11024. No gene is listed for this step.
Step 4: N-Acetylmuramic acid alpha-1-phosphate <=> UDP-N-acetylmuramate. N-Acetylmuramic acid alpha-1-phosphate + UTP <=> UDP-N-acetylmuramate + Diphosphate (R11025, EC 2.7.7.99). Catalysed by N-acetyl-alpha-D-muramate 1-phosphate uridylyltransferase: ACPOL_2476.

Further reactions
  (S)-3-Hydroxyhexadecanoyl-CoA <=> 3-Oxopalmitoyl-CoA. (S)-3-Hydroxyhexadecanoyl-CoA + NAD+ <=> 3-Oxopalmitoyl-CoA + NADH + H+ (R04737, EC 1.1.1.35). Catalysed by 3-hydroxyacyl-CoA dehydrogenase: ACPOL_5908.
  3-Oxopalmitoyl-CoA <=> Tetradecanoyl-CoA + Acetyl-CoA. Tetradecanoyl-CoA + Acetyl-CoA <=> CoA + 3-Oxopalmitoyl-CoA (R03991, EC 2.3.1.16). Catalysed by acetyl-CoA acyltransferase: ACPOL_5907.
  (S)-3-Hydroxytetradecanoyl-CoA <=> 3-Oxotetradecanoyl-CoA. (S)-3-Hydroxytetradecanoyl-CoA + NAD+ <=> 3-Oxotetradecanoyl-CoA + NADH (R04739, EC 1.1.1.35). Catalysed by 3-hydroxyacyl-CoA dehydrogenase: ACPOL_5908.
  3-Oxotetradecanoyl-CoA <=> Lauroyl-CoA + Acetyl-CoA. Lauroyl-CoA + Acetyl-CoA <=> CoA + 3-Oxotetradecanoyl-CoA (R03858, EC 2.3.1.16). Catalysed by acetyl-CoA acyltransferase: ACPOL_5907.
  (S)-3-Hydroxydodecanoyl-CoA <=> 3-Oxododecanoyl-CoA. (S)-3-Hydroxydodecanoyl-CoA + NAD+ <=> 3-Oxododecanoyl-CoA + NADH + H+ (R04741, EC 1.1.1.35). Catalysed by 3-hydroxyacyl-CoA dehydrogenase: ACPOL_5908.
  3-Oxododecanoyl-CoA <=> Decanoyl-CoA + Acetyl-CoA. Decanoyl-CoA + Acetyl-CoA <=> CoA + 3-Oxododecanoyl-CoA (R04742, EC 2.3.1.16). Catalysed by acetyl-CoA acyltransferase: ACPOL_5907.
  (S)-Hydroxydecanoyl-CoA <=> 3-Oxodecanoyl-CoA. (S)-Hydroxydecanoyl-CoA + NAD+ <=> 3-Oxodecanoyl-CoA + NADH + H+ (R04743, EC 1.1.1.35). Catalysed by 3-hydroxyacyl-CoA dehydrogenase: ACPOL_5908.
  3-Oxodecanoyl-CoA <=> Octanoyl-CoA + Acetyl-CoA. Octanoyl-CoA + Acetyl-CoA <=> CoA + 3-Oxodecanoyl-CoA (R03778, EC 2.3.1.16). Catalysed by acetyl-CoA acyltransferase: ACPOL_5907.
  (S)-3-Hydroxyoctanoyl-CoA <=> 3-Oxooctanoyl-CoA. (S)-3-Hydroxyoctanoyl-CoA + NAD+ <=> 3-Oxooctanoyl-CoA + NADH + H+ (R04745, EC 1.1.1.35). Catalysed by 3-hydroxyacyl-CoA dehydrogenase: ACPOL_5908.
  3-Oxooctanoyl-CoA <=> Hexanoyl-CoA + Acetyl-CoA. Hexanoyl-CoA + Acetyl-CoA <=> CoA + 3-Oxooctanoyl-CoA (R04747, EC 2.3.1.16). Catalysed by acetyl-CoA acyltransferase: ACPOL_5907.
  (S)-Hydroxyhexanoyl-CoA <=> 3-Oxohexanoyl-CoA. (S)-Hydroxyhexanoyl-CoA + NAD+ <=> 3-Oxohexanoyl-CoA + NADH + H+ (R04748, EC 1.1.1.35). Catalysed by 3-hydroxyacyl-CoA dehydrogenase: ACPOL_5908.
  3-Oxohexanoyl-CoA <=> Butanoyl-CoA + Acetyl-CoA. Acetyl-CoA + Butanoyl-CoA <=> CoA + 3-Oxohexanoyl-CoA (R01177, EC 2.3.1.16, 2.3.1.9). Catalysed by acetyl-CoA C-acetyltransferase: ACPOL_3763; acetyl-CoA acyltransferase: ACPOL_5907.
  Crotonoyl-CoA <=> (S)-3-Hydroxybutanoyl-CoA. (S)-3-Hydroxybutanoyl-CoA <=> Crotonoyl-CoA + H2O (R03026, EC 4.2.1.150). Catalysed by short-chain-enoyl-CoA hydratase: ACPOL_6116.
  (S)-3-Hydroxybutanoyl-CoA <=> Acetoacetyl-CoA. (S)-3-Hydroxybutanoyl-CoA + NAD+ <=> Acetoacetyl-CoA + NADH + H+ (R01975, EC 1.1.1.35). Catalysed by 3-hydroxyacyl-CoA dehydrogenase: ACPOL_5908.
  Acetoacetyl-CoA <=> Acetyl-CoA. 2 Acetyl-CoA <=> CoA + Acetoacetyl-CoA (R00238, EC 2.3.1.16, 2.3.1.9). Catalysed by acetyl-CoA C-acetyltransferase: ACPOL_3763; acetyl-CoA acyltransferase: ACPOL_5907.
  3-Oxopropanoate <=> 3-Hydroxypropanoate. 3-Hydroxypropanoate + NADP+ <=> 3-Oxopropanoate + NADPH + H+ (R09289, EC 1.1.1.-). Catalysed by 3-hydroxy acid dehydrogenase / malonic semialdehyde reductase: ACPOL_1150.
  trans,trans-Farnesyl diphosphate <=> Presqualene diphosphate. 2 trans,trans-Farnesyl diphosphate <=> Diphosphate + Presqualene diphosphate (R00702, EC 2.5.1.21). Catalysed by farnesyl-diphosphate farnesyltransferase: ACPOL_3990.
  Presqualene diphosphate <=> Squalene. Presqualene diphosphate + NADPH + H+ <=> Diphosphate + Squalene + NADP+ (R02872, EC 2.5.1.21). Catalysed by farnesyl-diphosphate farnesyltransferase: ACPOL_3990.
  7,9,12-Octaketide intermediate 3 <=> Octaketide bicyclic intermediate. 7,9,12-Octaketide intermediate 3 <=> Octaketide bicyclic intermediate + H2O (R09305, EC 4.-.-.-). Catalysed by cyclase: ACPOL_6064.
  2-Hydroxy-2,4-pentadienoate <=> 4-Hydroxy-2-oxopentanoate. 2-Hydroxy-2,4-pentadienoate + H2O <=> 4-Hydroxy-2-oxopentanoate (R02601, EC 4.2.1.80). Catalysed by 2-keto-4-pentenoate hydratase: ACPOL_1425.
  3-Oxo-OPC8-CoA <=> OPC6-CoA. OPC6-CoA + Acetyl-CoA <=> CoA + 3-Oxo-OPC8-CoA (R07891, EC 2.3.1.16). Catalysed by acetyl-CoA acyltransferase: ACPOL_5907.
  3-Oxo-OPC6-CoA <=> OPC4-CoA. OPC4-CoA + Acetyl-CoA <=> CoA + 3-Oxo-OPC6-CoA (R07895, EC 2.3.1.16). Catalysed by acetyl-CoA acyltransferase: ACPOL_5907.
  3-Oxo-OPC4-CoA <=> (+)-7-Isojasmonic acid CoA. (+)-7-Isojasmonic acid CoA + Acetyl-CoA <=> CoA + 3-Oxo-OPC4-CoA (R07899, EC 2.3.1.16). Catalysed by acetyl-CoA acyltransferase: ACPOL_5907.
  (2S)-Ethylmalonyl-CoA <=> (2R)-Ethylmalonyl-CoA (R09979, EC 5.1.99.1). Catalysed by methylmalonyl-CoA/ethylmalonyl-CoA epimerase: ACPOL_5574.
  2-Oxoglutarate <=> L-Glutamate. L-Glutamate + NADP+ + H2O <=> 2-Oxoglutarate + Ammonia + NADPH + H+ (R00248, EC 1.4.1.13, 1.4.1.3). Catalysed by glutamate dehydrogenase (NAD(P)+): ACPOL_5264; glutamate synthase (NADPH) small chain: ACPOL_5354.
  D-Erythrose 4-phosphate + Glycerone phosphate <=> Sedoheptulose 1,7-bisphosphate. Sedoheptulose 1,7-bisphosphate <=> Glycerone phosphate + D-Erythrose 4-phosphate (R01829, EC 4.1.2.13). Catalysed by fructose-bisphosphate aldolase, class II: ACPOL_3242.
  6-(Hydroxymethyl)-7,8-dihydropterin <=> 6-Hydroxymethyl-7,8-dihydropterin diphosphate. ATP + 6-(Hydroxymethyl)-7,8-dihydropterin <=> AMP + 6-Hydroxymethyl-7,8-dihydropterin diphosphate (R03503, EC 2.7.6.3). Catalysed by 2-amino-4-hydroxy-6-hydroxymethyldihydropteridine diphosphokinase: ACPOL_2299.
  6-(Hydroxymethyl)-7,8-dihydropterin <=> Dihydropteroate. 6-(Hydroxymethyl)-7,8-dihydropterin + 4-Aminobenzoate <=> Dihydropteroate + H2O (R03066, EC 2.5.1.15). Catalysed by dihydropteroate synthase: ACPOL_3937.
  6-Hydroxymethyl-7,8-dihydropterin diphosphate <=> Dihydropteroate. 6-Hydroxymethyl-7,8-dihydropterin diphosphate + 4-Aminobenzoate <=> Diphosphate + Dihydropteroate (R03067, EC 2.5.1.15). Catalysed by dihydropteroate synthase: ACPOL_3937.
  Dihydropteroate <=> Dihydrofolate. ATP + Dihydropteroate + L-Glutamate <=> ADP + Orthophosphate + Dihydrofolate (R02237, EC 6.3.2.12, 6.3.2.17). Catalysed by dihydrofolate synthase / folylpolyglutamate synthase: ACPOL_2289.
  5'-Methylthioadenosine <=> 5-Methylthio-D-ribose. 5'-Methylthioadenosine + H2O <=> Adenine + 5-Methylthio-D-ribose (R01401, EC 3.2.2.9). Catalysed by adenosylhomocysteine nucleosidase: ACPOL_1267.
  5'-Methylthioadenosine <=> S-Methyl-5-thio-D-ribose 1-phosphate. 5'-Methylthioadenosine + Orthophosphate <=> Adenine + S-Methyl-5-thio-D-ribose 1-phosphate (R01402, EC 2.4.2.28). Catalysed by 5'-methylthioadenosine phosphorylase: ACPOL_0066; purine-nucleoside/S-methyl-5'-thioadenosine phosphorylase / adenosine deaminase: ACPOL_1746.
  S-Methyl-5-thio-D-ribose 1-phosphate <=> S-Methyl-5-thio-D-ribulose 1-phosphate (R04420, EC 5.3.1.23). Catalysed by methylthioribose-1-phosphate isomerase: ACPOL_6691.
  Sirohydrochlorin <=> Cobalt-sirohydrochlorin. Sirohydrochlorin + Cobalt ion <=> Cobalt-sirohydrochlorin + 2 H+ (R05807, EC 4.99.1.3). Catalysed by sirohydrochlorin cobaltochelatase: ACPOL_2584.
  Cobalt-sirohydrochlorin <=> Cobalt-factor III. Cobalt-sirohydrochlorin + S-Adenosyl-L-methionine <=> Cobalt-factor III + S-Adenosyl-L-homocysteine (R05808, EC 2.1.1.151). Catalysed by precorrin-2 C20-methyltransferase / precorrin-3B C17-methyltransferase: ACPOL_5053.
  Cobalt-precorrin 4 <=> Cobalt-precorrin 5A. Cobalt-precorrin 4 + S-Adenosyl-L-methionine <=> Cobalt-precorrin 5A + S-Adenosyl-L-homocysteine (R05810, EC 2.1.1.271). Catalysed by precorrin-4/cobalt-precorrin-4 C11-methyltransferase: ACPOL_5056.
  Cobalt-precorrin 6 <=> Cobalt-dihydro-precorrin 6. Cobalt-precorrin 6 + NADH + H+ <=> Cobalt-dihydro-precorrin 6 + NAD+ (R05812, EC 1.3.1.106). Catalysed by precorrin-6A/cobalt-precorrin-6A reductase: ACPOL_5057.
  Cobalt-dihydro-precorrin 6 <=> Cobalt-precorrin 7. Cobalt-dihydro-precorrin 6 + S-Adenosyl-L-methionine <=> Cobalt-precorrin 7 + S-Adenosyl-L-homocysteine + CO2 (R07774, EC 2.1.1.196). Catalysed by precorrin-6B C5,15-methyltransferase / cobalt-precorrin-6B C5,C15-methyltransferase: ACPOL_5054.
  Cobalt-precorrin 7 <=> Cobalt-precorrin 8. Cobalt-precorrin 7 + S-Adenosyl-L-methionine <=> Cobalt-precorrin 8 + S-Adenosyl-L-homocysteine (R07775, EC 2.1.1.289). Catalysed by precorrin-6B C5,15-methyltransferase / cobalt-precorrin-6B C5,C15-methyltransferase: ACPOL_5054.
  Cobalt-precorrin 8 <=> Cobyrinate (R05814, EC 5.4.99.60). Catalysed by precorrin-8X/cobalt-precorrin-8 methylmutase: ACPOL_5052.
  Cobyrinate <=> Cob(II)yrinate a,c diamide. Cobyrinate + 2 L-Glutamine + 2 ATP + 2 H2O <=> Cob(II)yrinate a,c diamide + 2 L-Glutamate + 2 ADP + 2 Orthophosphate (R05815, EC 6.3.5.11). Catalysed by cobyrinic acid a,c-diamide synthase: ACPOL_5153.
  trans-Anhydromevalonate 5-phosphate <=> Isopentenyl phosphate. trans-Anhydromevalonate 5-phosphate <=> Isopentenyl phosphate + CO2 (R12895, EC 4.1.1.126). Catalysed by flavin prenyltransferase: ACPOL_0154.
  (5S,6S)-6-Amino-5-hydroxycyclohexa-1,3-diene-1-carboxylate <=> (1R,6S)-6-Amino-5-oxocyclohex-2-ene-1-carboxylate (R09707, EC 5.3.3.17). Catalysed by trans-2,3-dihydro-3-hydroxyanthranilate isomerase: ACPOL_0981.
  5-Aminopentanoate <=> 5-Oxopentanoate. 5-Aminopentanoate + 2-Oxoglutarate <=> 5-Oxopentanoate + L-Glutamate (R02274, EC 2.6.1.48). Catalysed by 4-aminobutyrate aminotransferase / (S)-3-amino-2-methylpropionate transaminase / 5-aminovalerate transaminase: ACPOL_3772.
  5-Oxopentanoate <=> Glutarate. 5-Oxopentanoate + NAD+ + H2O <=> Glutarate + NADH + H+ (R02401, EC 1.2.1.20). Catalysed by succinate-semialdehyde dehydrogenase / glutarate-semialdehyde dehydrogenase: ACPOL_3300.
  Glutaryl-CoA <=> Crotonoyl-CoA. Glutaryl-CoA + Electron-transferring flavoprotein <=> Crotonoyl-CoA + Reduced electron-transferring flavoprotein + CO2 (R02488, EC 1.3.8.6). Catalysed by glutaryl-CoA dehydrogenase: ACPOL_3485.
  (1R,6R)-6-Hydroxy-2-succinylcyclohexa-2,4-diene-1-carboxylate <=> 2-Succinylbenzoate. 2-Succinylbenzoate + H2O <=> (1R,6R)-6-Hydroxy-2-succinylcyclohexa-2,4-diene-1-carboxylate (R04031, EC 4.2.1.113). Catalysed by o-succinylbenzoate synthase: ACPOL_5468.
  2-Phosphoglycolate <=> Glycolate. 2-Phosphoglycolate + H2O <=> Glycolate + Orthophosphate (R01334, EC 3.1.3.18). Catalysed by phosphoglycolate phosphatase: ACPOL_0221, ACPOL_1341.
  Guanosine <=> alpha-D-Ribose 1-phosphate. Guanosine + Orthophosphate <=> Guanine + alpha-D-Ribose 1-phosphate (R02147, EC 2.4.2.1). Catalysed by purine-nucleoside phosphorylase: ACPOL_5202; purine-nucleoside/S-methyl-5'-thioadenosine phosphorylase / adenosine deaminase: ACPOL_1746.
  Demethylmenaquinol <=> Menaquinol. Demethylmenaquinol + S-Adenosyl-L-methionine <=> Menaquinol + S-Adenosyl-L-homocysteine (R09736, EC 2.1.1.163). Catalysed by demethylmenaquinone methyltransferase / 2-methoxy-6-polyprenyl-1,4-benzoquinol methylase: ACPOL_2027.
  4-Hydroxybenzoate + all-trans-Polyprenyl diphosphate <=> 4-Hydroxy-3-polyprenylbenzoate. all-trans-Polyprenyl diphosphate + 4-Hydroxybenzoate <=> 4-Hydroxy-3-polyprenylbenzoate + Diphosphate (R05000, EC 2.5.1.39). Catalysed by 4-hydroxybenzoate polyprenyltransferase: ACPOL_5941.
  4-Hydroxy-3-polyprenylbenzoate <=> 2-Polyprenylphenol. 2-Polyprenylphenol + CO2 <=> 4-Hydroxy-3-polyprenylbenzoate (R04985, EC 4.1.1.98). Catalysed by 4-hydroxy-3-polyprenylbenzoate decarboxylase: ACPOL_5112; flavin prenyltransferase: ACPOL_0154.
  2-Methoxy-6-all-trans-polyprenyl-1,4-benzoquinol <=> 5-Methoxy-2-methyl-3-(all-trans-polyprenyl)benzene-1,4-diol. S-Adenosyl-L-methionine + 2-Methoxy-6-all-trans-polyprenyl-1,4-benzoquinol <=> S-Adenosyl-L-homocysteine + 5-Methoxy-2-methyl-3-(all-trans-polyprenyl)benzene-1,4-diol (R09737, EC 2.1.1.201). Catalysed by demethylmenaquinone methyltransferase / 2-methoxy-6-polyprenyl-1,4-benzoquinol methylase: ACPOL_2027.
  Xylitol <=> D-Xylulose. Xylitol + NAD+ <=> D-Xylulose + NADH + H+ (R01896, EC 1.1.1.14). Catalysed by L-iditol 2-dehydrogenase: ACPOL_1265, ACPOL_1266, ACPOL_4029.
  D-Xylulose <=> D-Xylulose 5-phosphate. ATP + D-Xylulose <=> ADP + D-Xylulose 5-phosphate (R01639, EC 2.7.1.17). Catalysed by xylulokinase: ACPOL_1141.
  (GlcA)2 (GlcNAc)1 (S)1 <=> (GlcA)1 (GlcNAc)1 (S)1. G13040 + H2O <=> G09660 + D-Glucuronate (R07818, EC 3.2.1.31). Catalysed by beta-glucuronidase: ACPOL_2009.
  Tetracycline <=> Chlortetracycline. Tetracycline + FADH2 + Cl- + Oxygen + H+ <=> Chlortetracycline + FAD + 2 H2O (R11478, EC 1.14.19.49). Catalysed by tetracycline 7-halogenase / FADH2 O2-dependent halogenase: ACPOL_5987.
  (3S)-3-Hydroxyadipyl-CoA <=> 3-Oxoadipyl-CoA. (3S)-3-Hydroxyadipyl-CoA + NAD+ <=> 3-Oxoadipyl-CoA + NADH + H+ (R06941, EC 1.1.1.157). Catalysed by 3-hydroxybutyryl-CoA dehydrogenase: ACPOL_0026, ACPOL_5752.
  3-Oxoadipyl-CoA <=> Succinyl-CoA. Succinyl-CoA + Acetyl-CoA <=> CoA + 3-Oxoadipyl-CoA (R00829, EC 2.3.1.16). Catalysed by acetyl-CoA acyltransferase: ACPOL_5907.
  GDP-mannose <=> GDP-L-galactose (R00889, EC 5.1.3.18). Catalysed by GDP-D-mannose 3', 5'-epimerase: ACPOL_1917, ACPOL_5967.
  L-Galactose <=> L-Galactono-1,4-lactone. L-Galactose + NAD+ <=> L-Galactono-1,4-lactone + NADH + H+ (R07675, EC 1.1.1.122). Catalysed by D-threo-aldose 1-dehydrogenase: ACPOL_2911.
  Oxaloacetate <=> L-Aspartate. L-Aspartate + 2-Oxoglutarate <=> Oxaloacetate + L-Glutamate (R00355, EC 2.6.1.1). Catalysed by aspartate aminotransferase: ACPOL_1072, ACPOL_6121.
  Pyruvate <=> L-Alanine. L-Alanine + 2-Oxoglutarate <=> Pyruvate + L-Glutamate (R00258, EC 2.6.1.2). Catalysed by alanine-synthesizing transaminase: ACPOL_0033.
  N-Acetyl-L-citrulline <=> L-Citrulline. N-Acetyl-L-citrulline + H2O <=> Acetate + L-Citrulline (R09107, EC 3.5.1.16). Catalysed by acetylornithine deacetylase: ACPOL_2449, ACPOL_6007.
  Anthraniloyl-CoA <=> 2-Methylquinolin-4-ol. Anthraniloyl-CoA + 2 Malonyl-CoA <=> 2-Methylquinolin-4-ol + 3 CO2 + 3 CoA (R12049, EC 2.3.1.-). Catalysed by acyl carrier protein: ACPOL_0181, ACPOL_1403, ACPOL_2491.
  Indoleglycerol phosphate <=> Indole. Indoleglycerol phosphate <=> Indole + D-Glyceraldehyde 3-phosphate (R02340, EC 4.2.1.20). Catalysed by tryptophan synthase alpha chain: ACPOL_2015; tryptophan synthase beta chain: ACPOL_2016.
  Acetate <=> Acetyl-CoA. ATP + Acetate + CoA <=> AMP + Diphosphate + Acetyl-CoA (R00235, EC 6.2.1.1). Catalysed by acetyl-CoA synthetase: ACPOL_1131.
  Pyridoxine phosphate <=> Pyridoxal phosphate. Pyridoxine phosphate + Oxygen <=> Hydrogen peroxide + Pyridoxal phosphate (R00278, EC 1.4.3.5). Catalysed by pyridoxamine 5'-phosphate oxidase: ACPOL_3858.
  L-Tryptophan <=> Tryptamine. L-Tryptophan <=> Tryptamine + CO2 (R00685, EC 4.1.1.105, 4.1.1.28). Catalysed by aromatic-L-amino-acid/L-tryptophan decarboxylase: ACPOL_3015.
  L-Threonine <=> 2-Oxobutanoate. L-Threonine <=> 2-Oxobutanoate + Ammonia (R00996, EC 4.3.1.19). Catalysed by threonine dehydratase: ACPOL_2523.
  (Gal)1 (GlcNAc)2 (S)1 <=> (Gal)1 (GlcNAc)1 (S)1. G13074 + H2O <=> G01391 + N-Acetyl-D-glucosamine (R07809, EC 3.2.1.52). Catalysed by hexosaminidase: ACPOL_2385, ACPOL_4892, ACPOL_6023.
  (Gal)1 (GlcNAc)2 (S)2 <=> (Gal)1 (GlcNAc)1 (S)1. G13073 + H2O <=> G01391 + N-Acetyl-D-glucosamine 6-sulfate (R07810, EC 3.2.1.52). Catalysed by hexosaminidase: ACPOL_2385, ACPOL_4892, ACPOL_6023.
  S-Adenosyl-L-homocysteine <=> S-Ribosyl-L-homocysteine. S-Adenosyl-L-homocysteine + H2O <=> S-Ribosyl-L-homocysteine + Adenine (R00194, EC 3.2.2.9). Catalysed by adenosylhomocysteine nucleosidase: ACPOL_1267.
  7,8-Dihydroneopterin 3'-triphosphate <=> 6-Pyruvoyltetrahydropterin. 7,8-Dihydroneopterin 3'-triphosphate <=> 6-Pyruvoyltetrahydropterin + Triphosphate (R04286, EC 4.2.3.12). Catalysed by 6-pyruvoyltetrahydropterin/6-carboxytetrahydropterin synthase: ACPOL_5620, ACPOL_5621, ACPOL_6106.
  N-Acetyl-D-mannosamine 6-phosphate <=> N-Acetylneuraminate 9-phosphate. N-Acetylneuraminate 9-phosphate + Orthophosphate <=> N-Acetyl-D-mannosamine 6-phosphate + Phosphoenolpyruvate + H2O (R04435, EC 2.5.1.56). Catalysed by N-acetylneuraminate synthase: ACPOL_2207.
  L-Tyrosine <=> Tyramine. L-Tyrosine <=> Tyramine + CO2 (R00736, EC 4.1.1.25, 4.1.1.28). Catalysed by aromatic-L-amino-acid/L-tryptophan decarboxylase: ACPOL_3015; tyrosine decarboxylase / aspartate 1-decarboxylase: ACPOL_2465.
  Ammonia <=> L-Glutamine. ATP + L-Glutamate + Ammonia <=> ADP + Orthophosphate + L-Glutamine (R00253, EC 6.3.1.2). Catalysed by glutamine synthetase: ACPOL_3205.
  (2R)-3-Sulfolactate <=> 3-Sulfopyruvate. (2R)-3-Sulfolactate + NAD+ <=> 3-Sulfopyruvate + NADH + H+ (R07136, EC 1.1.1.37). Catalysed by malate dehydrogenase: ACPOL_0714, ACPOL_6021.
  3-(4-Hydroxyphenyl)pyruvate <=> Homogentisate. 3-(4-Hydroxyphenyl)pyruvate + Oxygen <=> Homogentisate + CO2 (R02521, EC 1.13.11.27). Catalysed by 4-hydroxyphenylpyruvate dioxygenase: ACPOL_6656.
  3-Oxopropanoate <=> Acetyl-CoA. 3-Oxopropanoate + CoA + NAD+ <=> Acetyl-CoA + CO2 + NADH + H+ (R00705, EC 1.2.1.18, 1.2.1.27). Catalysed by malonate-semialdehyde dehydrogenase (acetylating) / methylmalonate-semialdehyde dehydrogenase: ACPOL_1944.
  3-Oxopropanoate <=> Acetyl-CoA. 3-Oxopropanoate + CoA + NADP+ <=> Acetyl-CoA + CO2 + NADPH + H+ (R00706, EC 1.2.1.18). Catalysed by malonate-semialdehyde dehydrogenase (acetylating) / methylmalonate-semialdehyde dehydrogenase: ACPOL_1944.
  L-Xylulose 5-phosphate <=> L-Ribulose 5-phosphate. L-Ribulose 5-phosphate <=> L-Xylulose 5-phosphate (R03244, EC 5.1.3.22). Catalysed by L-ribulose-5-phosphate 3-epimerase: ACPOL_2201, ACPOL_3225.
  L-Ribulose 5-phosphate <=> D-Xylulose 5-phosphate (R05850, EC 5.1.3.4). Catalysed by L-ribulose-5-phosphate 4-epimerase: ACPOL_2412.
  D-Galacturonate <=> D-Tagaturonate (R01983, EC 5.3.1.12). Catalysed by glucuronate isomerase: ACPOL_5199.
  L-Serine <=> Pyruvate. L-Serine <=> Pyruvate + Ammonia (R00220, EC 4.3.1.17, 4.3.1.19). Catalysed by L-serine dehydratase: ACPOL_1723; threonine dehydratase: ACPOL_2523.
  8-Amino-7-(carboxyamino)nonanoate <=> Dethiobiotin. 8-Amino-7-(carboxyamino)nonanoate + ATP <=> Dethiobiotin + ADP + Orthophosphate (R12934, EC 6.3.3.3). Catalysed by dethiobiotin synthetase: ACPOL_5654.
  L-Glutamate + L-Cysteine <=> gamma-L-Glutamyl-L-cysteine. ATP + L-Glutamate + L-Cysteine <=> ADP + Orthophosphate + gamma-L-Glutamyl-L-cysteine (R00894, EC 6.3.2.2). Catalysed by glutamate---cysteine ligase / carboxylate-amine ligase: ACPOL_5975.
  L-Histidine <=> Hercynine. L-Histidine + 3 S-Adenosyl-L-methionine + H+ <=> Hercynine + 3 S-Adenosyl-L-homocysteine (R01169, EC 2.1.1.44). Catalysed by L-histidine Nalpha-methyltransferase: ACPOL_0188.
  UDP-N-acetyl-alpha-D-glucosamine <=> UDP-N-acetyl-2-amino-2-deoxy-D-glucuronate. UDP-N-acetyl-alpha-D-glucosamine + 2 NAD+ + H2O <=> UDP-N-acetyl-2-amino-2-deoxy-D-glucuronate + 2 NADH + 2 H+ (R00421, EC 1.1.1.136). Catalysed by UDP-N-acetyl-D-glucosamine dehydrogenase: ACPOL_2421.
  UDP-2-acetamido-2-deoxy-alpha-D-ribo-hex-3-uluronate <=> UDP-2-acetamido-3-amino-2,3-dideoxy-alpha-D-glucuronate. UDP-2-acetamido-2-deoxy-alpha-D-ribo-hex-3-uluronate + L-Glutamate <=> UDP-2-acetamido-3-amino-2,3-dideoxy-alpha-D-glucuronate + 2-Oxoglutarate (R10141, EC 2.6.1.98). Catalysed by UDP-2-acetamido-2-deoxy-ribo-hexuluronate aminotransferase: ACPOL_2417.
  1D-myo-Inositol 3-phosphate <=> myo-Inositol. 1D-myo-Inositol 3-phosphate + H2O <=> myo-Inositol + Orthophosphate (R01187, EC 3.1.3.25). Catalysed by myo-inositol-1(or 4)-monophosphatase: ACPOL_5899.
  L-Arginine <=> Agmatine. L-Arginine <=> Agmatine + CO2 (R00566, EC 4.1.1.19). Catalysed by arginine decarboxylase: ACPOL_1697.
  N-Acetylputrescine <=> N4-Acetylaminobutanal. N-Acetylputrescine + H2O + Oxygen <=> N4-Acetylaminobutanal + Ammonia + Hydrogen peroxide (R04025, EC 1.4.3.4). Catalysed by monoamine oxidase: ACPOL_5651, ACPOL_6001.
  gamma-L-Glutamylputrescine <=> gamma-Glutamyl-gamma-aminobutyraldehyde. gamma-L-Glutamylputrescine + H2O + Oxygen <=> gamma-Glutamyl-gamma-aminobutyraldehyde + Ammonia + Hydrogen peroxide (R07415, EC 1.4.3.-). Catalysed by gamma-glutamylputrescine oxidase: ACPOL_0739.
  5-Hydroxy-L-tryptophan <=> Serotonin. 5-Hydroxy-L-tryptophan <=> Serotonin + CO2 (R02701, EC 4.1.1.28). Catalysed by aromatic-L-amino-acid/L-tryptophan decarboxylase: ACPOL_3015.
  3,4-Dihydroxy-L-phenylalanine <=> Dopamine. 3,4-Dihydroxy-L-phenylalanine <=> Dopamine + CO2 (R02080, EC 4.1.1.28). Catalysed by aromatic-L-amino-acid/L-tryptophan decarboxylase: ACPOL_3015.
  (S)-Malate <=> Pyruvate + CO2. (S)-Malate + NADP+ <=> Pyruvate + CO2 + NADPH + H+ (R00216, EC 1.1.1.40). Catalysed by malate dehydrogenase (oxaloacetate-decarboxylating)(NADP+): ACPOL_0732, ACPOL_1859.
  2-Oxo-2,3-dihydrofuran-5-acetate <=> 3-Oxoadipate. 2-Oxo-2,3-dihydrofuran-5-acetate + H2O <=> 3-Oxoadipate (R02991, EC 3.1.1.24). Catalysed by 3-oxoadipate enol-lactonase: ACPOL_3501.
  1-Acyl-sn-glycerol 3-phosphate <=> Phosphatidate. Phosphatidate + CoA <=> 1-Acyl-sn-glycerol 3-phosphate + Acyl-CoA (R02241, EC 2.3.1.51). Catalysed by 1-acyl-sn-glycerol-3-phosphate acyltransferase: ACPOL_0059, ACPOL_2288.
  Monodechloroaminopyrrolnitrin <=> Aminopyrrolnitrin. Monodechloroaminopyrrolnitrin + FADH2 + Cl- + Oxygen + H+ <=> Aminopyrrolnitrin + FAD + 2 H2O (R11106, EC 1.14.19.-). Catalysed by tetracycline 7-halogenase / FADH2 O2-dependent halogenase: ACPOL_5987.
  (S)-1-Pyrroline-5-carboxylate <=> L-Proline. L-Proline + NAD+ <=> (S)-1-Pyrroline-5-carboxylate + NADH + H+ (R01248, EC 1.5.1.2). Catalysed by pyrroline-5-carboxylate reductase: ACPOL_1369.
  1-Acylglycerol <=> Glycerol. 1-Acylglycerol + H2O <=> Glycerol + Fatty acid (R01351, EC 3.1.1.23). Catalysed by acylglycerol lipase: ACPOL_0286.
  Pectate <=> Digalacturonate. Pectate + H2O <=> Digalacturonate + Pectate (R02360, EC 3.2.1.15). Catalysed by polygalacturonase: ACPOL_6834.
  L-Arogenate <=> L-Phenylalanine. L-Arogenate <=> L-Phenylalanine + H2O + CO2 (R00691, EC 4.2.1.51). Catalysed by prephenate dehydratase: ACPOL_5938.
  N-Acetyl-D-mannosamine <=> N-Acetylneuraminate. N-Acetylneuraminate + Orthophosphate <=> N-Acetyl-D-mannosamine + Phosphoenolpyruvate + H2O (R01804, EC 2.5.1.56). Catalysed by N-acetylneuraminate synthase: ACPOL_2207.
  UDP-glucuronate <=> UDP-D-xylose. UDP-glucuronate <=> UDP-D-xylose + CO2 (R01384, EC 4.1.1.35). Catalysed by UDP-glucuronate decarboxylase: ACPOL_2211.
  myo-Inositol <=> D-Glucuronate. myo-Inositol + Oxygen <=> D-Glucuronate + H2O (R01184, EC 1.13.99.1). Catalysed by inositol oxygenase: ACPOL_4968.
  N-Acylsphingosine <=> Glucosylceramide. UDP-glucose + N-Acylsphingosine <=> UDP + Glucosylceramide (R01497, EC 2.4.1.80). Catalysed by ceramide glucosyltransferase: ACPOL_1039, ACPOL_1194, ACPOL_3979.
  Betaine aldehyde <=> Betaine. Betaine aldehyde + NAD+ + H2O <=> Betaine + NADH + 2 H+ (R02565, EC 1.2.1.8). Catalysed by betaine-aldehyde dehydrogenase: ACPOL_3774.
  Betaine aldehyde <=> Betaine. Betaine aldehyde + NADP+ + H2O <=> Betaine + NADPH + 2 H+ (R02566, EC 1.2.1.8). Catalysed by betaine-aldehyde dehydrogenase: ACPOL_3774.
  UDP-alpha-D-galactose <=> UDP-alpha-D-galactofuranose (R00505, EC 5.4.99.9). Catalysed by UDP-galactopyranose mutase: ACPOL_1888.
  Hexadecanoic acid <=> Palmitoyl-CoA. ATP + Hexadecanoic acid + CoA <=> AMP + Palmitoyl-CoA + Diphosphate (R01280, EC 6.2.1.3). Catalysed by long-chain-fatty-acid---CoA ligase: ACPOL_5612, ACPOL_5833.
  Ubiquinone + NADH + H+ => Ubiquinol + NAD+. Ubiquinone + NADH + H+ + 4 H+ <=> Ubiquinol + NAD+ + 4 H+ (R11945, EC 7.1.1.2). Catalysed by NADH-quinone oxidoreductase subunit A: ACPOL_5835; NADH-quinone oxidoreductase subunit B: ACPOL_0226; NADH-quinone oxidoreductase subunit C: ACPOL_5836; NADH-quinone oxidoreductase subunit D: ACPOL_5837; NADH-quinone oxidoreductase subunit E: ACPOL_5839; NADH-quinone oxidoreductase subunit F: ACPOL_5840; NADH-quinone oxidoreductase subunit G: ACPOL_5843; NADH-quinone oxidoreductase subunit H: ACPOL_5844; NADH-quinone oxidoreductase subunit I: ACPOL_5116; NADH-quinone oxidoreductase subunit J: ACPOL_5845; NADH-quinone oxidoreductase subunit K: ACPOL_5846; NADH-quinone oxidoreductase subunit L: ACPOL_5847; NADH-quinone oxidoreductase subunit M: ACPOL_5848; NADH-quinone oxidoreductase subunit N: ACPOL_5849; bidirectional [NiFe] hydrogenase diaphorase subunit: ACPOL_5871; bidirectional [NiFe] hydrogenase diaphorase subunit: ACPOL_5872; bidirectional [NiFe] hydrogenase diaphorase subunit: ACPOL_5873.
  D-Ribose 5-phosphate <=> 5-Phospho-alpha-D-ribose 1-diphosphate. ATP + D-Ribose 5-phosphate <=> AMP + 5-Phospho-alpha-D-ribose 1-diphosphate (R01049, EC 2.7.6.1). Catalysed by ribose-phosphate pyrophosphokinase: ACPOL_1680.
  D-Ribose 5-phosphate + D-Glyceraldehyde 3-phosphate + L-Glutamine <=> Pyridoxal phosphate. D-Ribose 5-phosphate + D-Glyceraldehyde 3-phosphate + L-Glutamine <=> Pyridoxal phosphate + L-Glutamate + 3 H2O + Orthophosphate (R10089, EC 4.3.3.6). Catalysed by pyridoxal 5'-phosphate synthase pdxS subunit: ACPOL_5669; pyridoxal 5'-phosphate synthase pdxT subunit: ACPOL_5670.
  2-Oxoadipate <=> Glutaryl-CoA. 2-Oxoadipate + CoA + NAD+ <=> Glutaryl-CoA + CO2 + NADH + H+ (R01933, EC 1.2.1.-). Catalysed by dihydrolipoyl dehydrogenase: ACPOL_4296.
  6-Deoxy-6-sulfo-D-fructose <=> 6-Deoxy-6-sulfo-D-fructose 1-phosphate. ATP + 6-Deoxy-6-sulfo-D-fructose <=> ADP + 6-Deoxy-6-sulfo-D-fructose 1-phosphate (R10970, EC 2.7.1.184). Catalysed by sulfofructose kinase: ACPOL_5196.
  Malonyl-[acyl-carrier protein] + Hexadecanoyl-[acp] <=> 3-Oxostearoyl-[acp]. Hexadecanoyl-[acp] + Malonyl-[acyl-carrier protein] <=> 3-Oxostearoyl-[acp] + Acyl-carrier protein + CO2 (R07762, EC 2.3.1.179, 2.3.1.41). Catalysed by 3-oxoacyl-[acyl-carrier-protein] synthase I: ACPOL_1402; 3-oxoacyl-[acyl-carrier-protein] synthase II: ACPOL_0182.
  3-Oxostearoyl-[acp] <=> (3R)-3-Hydroxyoctadecanoyl-[acyl-carrier protein]. 3-Oxostearoyl-[acp] + NADPH + H+ <=> (3R)-3-Hydroxyoctadecanoyl-[acyl-carrier protein] + NADP+ (R07763, EC 1.1.1.100). Catalysed by 3-oxoacyl-[acyl-carrier protein] reductase: ACPOL_0266, ACPOL_0526, ACPOL_0609, ACPOL_0655, ACPOL_1082, ACPOL_1566, ACPOL_1800, ACPOL_2365, ACPOL_2374, ACPOL_2742, ACPOL_2968, ACPOL_3042, ACPOL_3820, ACPOL_3991, ACPOL_3992, ACPOL_3998, ACPOL_4502, ACPOL_6555.
  (3R)-3-Hydroxyoctadecanoyl-[acyl-carrier protein] <=> (2E)-Octadecenoyl-[acp]. (3R)-3-Hydroxyoctadecanoyl-[acyl-carrier protein] <=> (2E)-Octadecenoyl-[acp] + H2O (R07764, EC 2.3.1.-, 4.2.1.-). Catalysed by 3-hydroxyacyl-[acyl-carrier-protein] dehydratase: ACPOL_3822.
  (2E)-Octadecenoyl-[acp] <=> Octadecanoyl-[acyl-carrier protein]. (2E)-Octadecenoyl-[acp] + NADH + H+ <=> Octadecanoyl-[acyl-carrier protein] + NAD+ (R07765, EC 1.3.1.9). Catalysed by enoyl-[acyl-carrier protein] reductase I: ACPOL_0116.
  Retinol <=> Retinal. Retinol + NAD+ <=> Retinal + NADH + H+ (R02124, EC 1.1.1.1). Catalysed by alcohol dehydrogenase, propanol-preferring: ACPOL_1939, ACPOL_5223.
  CoA <=> Acyl-carrier protein. CoA + Apo-[acyl-carrier protein] <=> Adenosine 3',5'-bisphosphate + Acyl-carrier protein (R01625, EC 2.7.8.-). Catalysed by 4'-phosphopantetheinyl transferase: ACPOL_5811.
  Pantetheine 4'-phosphate <=> Dephospho-CoA. Dephospho-CoA + H2O <=> Pantetheine 4'-phosphate + AMP (R03036, EC 3.6.1.9). Catalysed by nucleoside triphosphate diphosphatase: ACPOL_5466.
  Acetoacetyl-CoA <=> Acetoacetate. Succinyl-CoA + Acetoacetate <=> Succinate + Acetoacetyl-CoA (R00410, EC 2.8.3.5). Catalysed by 3-oxoacid CoA-transferase subunit A: ACPOL_1205; 3-oxoacid CoA-transferase subunit B: ACPOL_1204.
  Acetoacetyl-CoA <=> (S)-3-Hydroxybutanoyl-CoA. (S)-3-Hydroxybutanoyl-CoA + NADP+ <=> Acetoacetyl-CoA + NADPH + H+ (R01976, EC 1.1.1.157). Catalysed by 3-hydroxybutyryl-CoA dehydrogenase: ACPOL_0026, ACPOL_5752.
  3-Oxopropanoate <=> beta-Alanine. beta-Alanine + 2-Oxoglutarate <=> 3-Oxopropanoate + L-Glutamate (R00908, EC 2.6.1.19, 2.6.1.55). Catalysed by 4-aminobutyrate aminotransferase: ACPOL_4442; 4-aminobutyrate aminotransferase / (S)-3-amino-2-methylpropionate transaminase / 5-aminovalerate transaminase: ACPOL_3772; taurine---2-oxoglutarate transaminase: ACPOL_5084.
  Propanoyl-CoA <=> Propanoyl phosphate. Propanoyl-CoA + Orthophosphate <=> Propanoyl phosphate + CoA (R00921, EC 2.3.1.8). Catalysed by phosphate acetyltransferase: ACPOL_5868.
  Propanoyl-CoA <=> 2-Methylacetoacetyl-CoA. Propanoyl-CoA + Acetyl-CoA <=> CoA + 2-Methylacetoacetyl-CoA (R00927, EC 2.3.1.16). Catalysed by acetyl-CoA acyltransferase: ACPOL_5907.
  2,5-Dichloro-4-oxohex-2-enedioate <=> 2,5-Dichloro-carboxymethylenebut-2-en-4-olide. 2,5-Dichloro-carboxymethylenebut-2-en-4-olide + H2O <=> 2,5-Dichloro-4-oxohex-2-enedioate (R06835, EC 3.1.1.45). Catalysed by carboxymethylenebutenolidase: ACPOL_4468, ACPOL_5889, ACPOL_6223, ACPOL_6626, ACPOL_6687.
  L-Glutamate <=> L-Glutamine. L-Glutamine + H2O <=> L-Glutamate + Ammonia (R00256, EC 3.5.1.2, 6.3.5.5). Catalysed by carbamoyl-phosphate synthase large subunit: ACPOL_6666; carbamoyl-phosphate synthase small subunit: ACPOL_6668; phosphoribosylformylglycinamidine synthase subunit PurQ / glutaminase: ACPOL_1053.
  L-Glutamate <=> D-Glutamate (R00260, EC 5.1.1.3). Catalysed by glutamate racemase: ACPOL_0115.

This pathway is Metabolic pathways - Acidisarcina polymorpha.
KEGG pathway abas01100
